Propanoate metabolism - Escherichia coli UMNK88 (ETEC, porcine)
KEGG pathway eun00640
Organism: Escherichia coli UMNK88 (ETEC, porcine) (Prokaryotes > Bacteria > Enterobacteria > Escherichia)
Genes are placed on KEGG's reference pathway by orthology. The organism may not use every step.
Class: Metabolism > Carbohydrate metabolism

## Reactions
* Propenoyl-CoA <=> 3-Hydroxypropionyl-CoA. 3-Hydroxypropionyl-CoA <=> Propenoyl-CoA + H2O (R03045, EC 4.2.1.17). Catalysed by enoyl-CoA hydratase: UMNK88_1800; 3-hydroxyacyl-CoA dehydrogenase / enoyl-CoA hydratase / 3-hydroxybutyryl-CoA epimerase: fadJ (UMNK88_2893); 3-hydroxyacyl-CoA dehydrogenase / enoyl-CoA hydratase / 3-hydroxybutyryl-CoA epimerase / enoyl-CoA isomerase: fadB (UMNK88_4674).
* (R)-Methylmalonyl-CoA <=> Succinyl-CoA (R00833, EC 5.4.99.2). Catalysed by methylmalonyl-CoA mutase: UMNK88_3612.
* Oxaloacetate + Propanoyl-CoA <=> 2-Methylcitrate. 2-Methylcitrate + CoA <=> Propanoyl-CoA + Oxaloacetate + H2O (R00931, EC 2.3.3.5). Catalysed by 2-methylcitrate synthase: UMNK88_381.
* 2-Methylcitrate => (Z)-But-2-ene-1,2,3-tricarboxylate. 2-Methylcitrate <=> (Z)-But-2-ene-1,2,3-tricarboxylate + H2O (R04424, EC 4.2.1.79). Catalysed by 2-methylcitrate dehydratase: prpD (UMNK88_382).
* (Z)-But-2-ene-1,2,3-tricarboxylate <=> (2S,3R)-3-Hydroxybutane-1,2,3-tricarboxylate. (2S,3R)-3-Hydroxybutane-1,2,3-tricarboxylate <=> (Z)-But-2-ene-1,2,3-tricarboxylate + H2O (R04425, EC 4.2.1.99). Catalysed by aconitate hydratase 2 / 2-methylisocitrate dehydratase: acnB (UMNK88_116).
* (2S,3R)-3-Hydroxybutane-1,2,3-tricarboxylate <=> Succinate. (2S,3R)-3-Hydroxybutane-1,2,3-tricarboxylate <=> Pyruvate + Succinate (R00409, EC 4.1.3.30). Catalysed by methylisocitrate lyase: prpB (UMNK88_380).
* Propanoyl-CoA <=> Propionyladenylate. Propionyladenylate + CoA <=> AMP + Propanoyl-CoA (R00926, EC 6.2.1.1, 6.2.1.17). Catalysed by acetyl-CoA synthetase: acsA (UMNK88_4930); propionyl-CoA synthetase: prpE (UMNK88_383).
* Propionyladenylate <=> Propanoate. ATP + Propanoate <=> Diphosphate + Propionyladenylate (R01354, EC 6.2.1.1, 6.2.1.17). Catalysed by acetyl-CoA synthetase: acsA; propionyl-CoA synthetase: prpE.
* Propanoyl phosphate <=> Propanoyl-CoA. Propanoyl-CoA + Orthophosphate <=> Propanoyl phosphate + CoA (R00921, EC 2.3.1.8). Catalysed by phosphate acetyltransferase: pta (UMNK88_2848).
* Propanoyl-CoA => Succinyl-CoA. Propanoyl-CoA + Succinate <=> Succinyl-CoA + Propanoate (R11773, EC 2.8.3.27). Catalysed by propionyl-CoA:succinyl-CoA transferase: UMNK88_3616.
* 2-Oxobutanoate <=> Propanoyl-CoA. 2-Oxobutanoate + CoA <=> Propanoyl-CoA + Formate (R06987, EC 2.3.1.54). Catalysed by formate C-acetyltransferase: pflB (UMNK88_1055), pflB (UMNK88_3869).
* Enzyme N6-(dihydrolipoyl)lysine => Enzyme N6-(lipoyl)lysine. Enzyme N6-(dihydrolipoyl)lysine + NAD+ <=> Enzyme N6-(lipoyl)lysine + NADH + H+ (R07618, EC 1.8.1.4). Catalysed by dihydrolipoyl dehydrogenase: lpdA (UMNK88_114).
* Propanoate <=> Propanoyl phosphate. ATP + Propanoate <=> ADP + Propanoyl phosphate (R01353, EC 2.7.2.1, 2.7.2.15). Catalysed by acetate kinase: ackA (UMNK88_2847); propionate kinase: ackA (UMNK88_3870).
* Propenoyl-CoA => Propanoyl-CoA. Propanoyl-CoA + NADP+ <=> Propenoyl-CoA + NADPH + H+ (R00919, EC 1.3.1.-). Catalysed by acrylyl-CoA reductase (NADPH): UMNK88_4013.
* beta-Alanine <=> 3-Oxopropanoate. beta-Alanine + 2-Oxoglutarate <=> 3-Oxopropanoate + L-Glutamate (R00908, EC 2.6.1.19). Catalysed by 4-aminobutyrate aminotransferase: gabT (UMNK88_1638); 4-aminobutyrate aminotransferase / (S)-3-amino-2-methylpropionate transaminase / 5-aminovalerate transaminase: gabT (UMNK88_3331).
* Acetyl-CoA => Malonyl-CoA. ATP + Acetyl-CoA + HCO3- <=> ADP + Orthophosphate + Malonyl-CoA (R00742, EC 6.4.1.2). Catalysed by acetyl-CoA carboxylase, biotin carboxylase subunit: accC (UMNK88_4016); acetyl-CoA carboxylase carboxyl transferase subunit alpha: accA (UMNK88_190); acetyl-CoA carboxylase carboxyl transferase subunit beta: accD (UMNK88_2867); acetyl-CoA carboxylase biotin carboxyl carrier protein: accB (UMNK88_4015).
* (S)-Methylmalonyl-CoA => Propanoyl-CoA. (S)-Methylmalonyl-CoA <=> Propanoyl-CoA + CO2 (R00923, EC 4.1.1.-). Catalysed by methylmalonyl-CoA decarboxylase: UMNK88_3614.
* Succinate <=> Succinyl-CoA. ATP + Succinate + CoA <=> ADP + Orthophosphate + Succinyl-CoA (R00405, EC 6.2.1.5). Catalysed by succinyl-CoA synthetase alpha subunit: sucD (UMNK88_765); succinyl-CoA synthetase beta subunit: sucC (UMNK88_764).
* Glycerone phosphate => Methylglyoxal. Glycerone phosphate <=> Methylglyoxal + Orthophosphate (R01016, EC 4.2.3.3). Catalysed by methylglyoxal synthase: mgsA (UMNK88_1117).
* Methylglyoxal => Hydroxyacetone. Methylglyoxal + NADPH + H+ <=> Hydroxyacetone + NADP+ (R02528, EC 1.1.1.-). Catalysed by NADP-dependent alcohol dehydrogenase: UMNK88_3766.
* Hydroxyacetone => Propane-1,2-diol. Propane-1,2-diol + NAD+ <=> Hydroxyacetone + NADH + H+ (R10717, EC 1.1.1.6). Catalysed by glycerol dehydrogenase: UMNK88_4784.
* Propane-1,2-diol <=> (S)-Lactaldehyde. Propane-1,2-diol + NAD+ <=> (S)-Lactaldehyde + NADH + H+ (R02257, EC 1.1.1.77). Catalysed by lactaldehyde reductase: fucO (UMNK88_3484).
* Methylglyoxal => Hydroxyacetone. Methylglyoxal + NADH + H+ <=> Hydroxyacetone + NAD+ (R10718, EC 1.1.1.-). Catalysed by methylglyoxal reductase: UMNK88_2236.
* (S)-Lactaldehyde <=> Methylglyoxal. (S)-Lactaldehyde + NAD+ <=> Methylglyoxal + NADH + H+ (R10715, EC 1.1.1.6). Catalysed by glycerol dehydrogenase: UMNK88_4784.

## Modules complete in this genome
* Methylcitrate cycle (M00982)
